SRR9205927.asm1 (Gibbons-Lab/2021_microbiome_course_data): Lipids
Organism: an organism or community that the file does not name
4 reactions and 6 genes.
The model file names no subsystems; reactions are grouped by the subsystem or pathway that their identifiers have in BiGG, VMH, KEGG or MetaCyc, so a group may be only a fragment of its pathway.

- Decanoyl CoA + NAD+ ⇌ Trans-Dec-2-enoyl-CoA + H+ + NADH in the cytosol. Acyl CoA dehydrogenase  decanoyl CoA (EC 1.3.99.3), encoded by k141_37_3. MetaNetX MNXR95312.
- Dodecanoyl CoA n C120CoA + NAD+ ⇌ H+ + NADH + Trans Dodec 2 enoyl CoA in the cytosol. Acyl CoA dehydrogenase  dodecanoyl CoA, encoded by k141_37_3. MetaNetX MNXR95314.
- NAD+ + Palmitoyl-CoA (n-C16:0CoA) ⇌ H+ + Trans-Hexadec-2-enoyl-CoA + NADH in the cytosol. Acyl-CoA dehydrogenase (hexadecanoyl-CoA), encoded by k141_37_3. Rhea 46072, 46073; MetaNetX MNXR95316.
- Acetyl-CoA + 17 H+ + 6 Malonyl CoA + 12 NADPH → 6 CO2 + 7 CoA + 5 H2O + 12 NADP+ + Tetradecanoate (n-C14:0) in the cytosol. B-ketoacyl synthetase (n-C14:0) (EC 2.3.1.41), encoded by (k141_112_95 and k141_118_60 and k141_19_93 and k141_55_118) or (k141_112_95 and k141_118_60 and k141_12_133 and k141_19_93 and k141_55_118). MetaNetX MNXR100917.

Genes: k141_37_3, k141_112_95, k141_118_60, k141_19_93, k141_55_118, k141_12_133